EMBL GEMs Microbacterium paraoxydans DSM 15019: Threonine and Lysine Metabolism
Organism: Microbacterium paraoxydans DSM 15019
13 reactions and 19 genes.
The model file names no subsystems; reactions are grouped by the subsystem or pathway that their identifiers have in BiGG, VMH, KEGG or MetaCyc, so a group may be only a fragment of its pathway.

1. Aspartate kinase, EC 2.7.2.4
   L-Aspartate + ATP <=> 4-Phospho-L-aspartate + ADP  (cytosol)
   Genes: AC5LWX_RS13240 [WP_025104257_1]

2. Aspartate-semialdehyde dehydrogenase, EC 1.2.1.11
   L-Aspartate 4-semialdehyde + NADP+ + Phosphate <=> 4-Phospho-L-aspartate + H+ + NADPH  (cytosol)
   Genes: WP_060921883.1

3. L-allo-threonine dehydrogenase, EC 1.1.1.381
   L-Allo-threonine + NADP+ <=> L-2-Amino-3-oxobutanoate + H+ + NADPH  (cytosol)
   Genes: WP_060922989.1

4. Homoserine dehydrogenase (NADPH), EC 1.1.1.3
   L-Homoserine + NADP+ <=> L-Aspartate 4-semialdehyde + H+ + NADPH  (cytosol)
   Genes: WP_060922236.1

5. Dihydrodipicolinate synthase
   L-Aspartate 4-semialdehyde + Pyruvate => 2,3-Dihydrodipicolinate + H+ + 2 H2O  (cytosol)
   Genes: dapA [WP_025103222_1] or WP_060921603.1 or WP_060923412.1

6. Dihydrodipicolinate reductase (NADPH), EC 1.3.1.26
   2,3-Dihydrodipicolinate + H+ + NADPH => NADP+ + 2,3,4,5-Tetrahydrodipicolinate  (cytosol)
   Genes: dapB [WP_060921085_1]

7. Tetrahydrodipicolinate succinylase, EC 2.3.1.117
   H2O + Succinyl-CoA + 2,3,4,5-Tetrahydrodipicolinate => CoA + N-Succinyl-2-L-amino-6-oxoheptanedioate  (cytosol)
   Genes: AC5LWX_RS14230 [WP_025102471_1] or WP_060923140.1

8. Succinyldiaminopimelate transaminase, EC 2.6.1.17
   2-Oxoglutarate + N-Succinyl-LL-2,6-diaminoheptanedioate <=> L-Glutamate + N-Succinyl-2-L-amino-6-oxoheptanedioate  (cytosol)
   Genes: WP_060922561.1 or WP_060922963.1 or WP_060923630.1

9. Homoserine kinase, EC 2.7.1.39
   ATP + L-Homoserine => ADP + H+ + O-Phospho-L-homoserine  (cytosol)
   Genes: WP_060922238.1

10. Threonine synthase, EC 4.2.3.1
   H2O + O-Phospho-L-homoserine => Phosphate + L-Threonine  (cytosol)
   Genes: WP_060921384.1

11. Succinyl-diaminopimelate desuccinylase, EC 3.5.1.18
   H2O + N-Succinyl-LL-2,6-diaminoheptanedioate => LL-2,6-Diaminoheptanedioate + Succinate  (cytosol)
   Genes: WP_060922603.1 or dapE [WP_060923139_1]

12. Diaminopimelate epimerase, EC 5.1.1.7
   LL-2,6-Diaminoheptanedioate <=> Meso-2,6-Diaminoheptanedioate  (cytosol)
   Genes: WP_060921066.1

13. Diaminopimelate decarboxylase, EC 4.1.1.20
   Meso-2,6-Diaminoheptanedioate + H+ => CO2 + L-Lysine  (cytosol)
   Genes: WP_060922235.1

Genes: WP_060921883.1, AC5LWX_RS13240, WP_060922989.1, WP_060922235.1, WP_060921066.1, dapB, dapA, WP_060921603.1, WP_060923412.1, WP_060922236.1, WP_060922238.1, WP_060922603.1, dapE, WP_060922561.1, WP_060922963.1, WP_060923630.1, AC5LWX_RS14230, WP_060923140.1, WP_060921384.1